Pathway: 2-Oxocarboxylic acid metabolism - Robertmurraya phoenicis
KEGG pathway rpho01210
Organism: Robertmurraya phoenicis (Prokaryotes > Bacteria > Bacilli > Robertmurraya)
Derived from the reference map by orthology, which does not show that the pathway is active here.
Only part of this genome's gene assignments is listed here.
Class: Pathway map

[Citrate cycle, first carbon oxidation, oxaloacetate => 2-oxoglutarate (module M00010, complete in this genome)]
Step 1: Oxaloacetate + Acetyl-CoA => Citrate. Citrate + CoA <=> Acetyl-CoA + H2O + Oxaloacetate (R00351, EC 2.3.3.5). Catalysed by 2-methylcitrate synthase: citZ (AA0X71_06545).
Step 2: Citrate => Isocitrate. Reaction R01325 then R01900 or R01324.
Step 3: Isocitrate => 2-Oxoglutarate. Isocitrate + NADP+ <=> Oxalosuccinate + NADPH + H+ (R01899, EC 1.1.1.42). Catalysed by isocitrate dehydrogenase: icd (AA0X71_06550). Then: Oxalosuccinate <=> 2-Oxoglutarate + CO2 (R00268, EC 1.1.1.42). Catalysed by isocitrate dehydrogenase: icd. Alternatively: Isocitrate + NADP+ <=> 2-Oxoglutarate + CO2 + NADPH + H+ (R00267, EC 1.1.1.42). Catalysed by isocitrate dehydrogenase: icd.

[Further reactions]
  2-Oxoglutarate => Succinyl-CoA. 2-Oxoglutarate + CoA + NAD+ <=> Succinyl-CoA + CO2 + NADH + H+ (R08549, EC 1.2.1.105). Catalysed by dihydrolipoyl dehydrogenase: lpdA (AA0X71_08515), lpdA (AA0X71_15200).
  2-Oxoadipate => Glutaryl-CoA. 2-Oxoadipate + CoA + NAD+ <=> Glutaryl-CoA + CO2 + NADH + H+ (R01933, EC 1.2.1.-). Catalysed by dihydrolipoyl dehydrogenase: lpdA.
  Pyruvate => Acetyl-CoA. Pyruvate + CoA + NAD+ <=> Acetyl-CoA + CO2 + NADH + H+ (R00209, EC 1.2.1.104). Catalysed by dihydrolipoyl dehydrogenase: lpdA.
  3-Methyl-2-oxobutanoic acid => 2-Methylpropanoyl-CoA. 3-Methyl-2-oxobutanoic acid + CoA + NAD+ <=> 2-Methylpropanoyl-CoA + CO2 + NADH + H+ (R01210, EC 1.2.1.25). Catalysed by dihydrolipoyl dehydrogenase: lpdA.
  (S)-3-Methyl-2-oxopentanoic acid => (S)-2-Methylbutanoyl-CoA. (S)-3-Methyl-2-oxopentanoic acid + CoA + NAD+ <=> (S)-2-Methylbutanoyl-CoA + CO2 + NADH + H+ (R03171, EC 1.2.1.25). Catalysed by dihydrolipoyl dehydrogenase: lpdA.
  4-Methyl-2-oxopentanoate => 3-Methylbutanoyl-CoA. 4-Methyl-2-oxopentanoate + CoA + NAD+ <=> 3-Methylbutanoyl-CoA + CO2 + NADH + H+ (R01651, EC 1.2.1.25). Catalysed by dihydrolipoyl dehydrogenase: lpdA.

[Modules complete in this genome]
  Citrate cycle, first carbon oxidation, oxaloacetate => 2-oxoglutarate (M00010)
